One subsystem of AGORA2 Enterococcus faecalis RMC5, a genome-scale metabolic model of Enterococcus faecalis RMC5, version 2.01: 7 reactions and 8 genes.

reaction | equation | compartment | EC | gene rule | PMID
glutamate racemase | D-Glutamate ⇌ L-glutamate | cytosol | 5.1.1.3 | 1169289.3.916.peg | -
L-Alanine Transaminase | 2-Oxoglutarate + L-alanine ⇌ L-glutamate + Pyruvate | cytosol | 2.6.1.2 | 1169289.3.1111.peg | -
Glutamine Synthetase | ATP + L-glutamate + Ammonium → ADP + L-glutamine + proton + hydrogenphosphate | cytosol | 6.3.1.2 | 1169289.3.1730_18.peg | -
L-Glutamate:NADP+ oxidoreductase (transaminating) | 2 L-glutamate + Nicotinamide adenine dinucleotide phosphate ⇌ 2-Oxoglutarate + L-glutamine + proton + Nicotinamide adenine dinucleotide phosphate - reduced | cytosol | 1.4.1.13 | (WMI_RS13805 or WMI_RS13700) and unknown gene | -
glutamate dehydrogenase (NADP) | L-glutamate + Water + Nicotinamide adenine dinucleotide phosphate ⇌ 2-Oxoglutarate + proton + Nicotinamide adenine dinucleotide phosphate - reduced + Ammonium | cytosol | 1.4.1.4 | 1169289.3.1210_8.peg | -
glutamate synthase (NADH2) | 2-Oxoglutarate + L-glutamine + proton + Nicotinamide adenine dinucleotide - reduced → 2 L-glutamate + Nicotinamide adenine dinucleotide | cytosol | 1.4.1.13 | 1169289.3.1975_2.peg or 1169289.3.1995_2.peg | -
1-pyrroline-5-carboxylate dehydrogenase | 1-Pyrroline-5-carboxylate + 2 Water + Nicotinamide adenine dinucleotide → L-glutamate + proton + Nicotinamide adenine dinucleotide - reduced | cytosol | 1.5.1.12 | - | -

Subsystem: Glutamate metabolism